De Novo Triacylglycerol Biosynthesis TG(20:1(11Z)/16:1(9Z)/18:3(9Z,12Z,15Z)) (SMP0022703, PW023578)

Organism: Homo sapiens
Category: Metabolic

Summary
A triglyceride (TG, triacylglycerol, TAG, or triacylglyceride) is an ester derived from glycerol and three fatty acids. Triglycerides are the main constituents of body fat in humans and other animals, as well as vegetable fat. They are also present in the blood to enable the bidirectional transference of adipose fat and blood glucose from the liver, and are a major component of human skin oils. (Wikipedia) De novo biosynthesis of triglycerides is also known as the phosphatidic acid pathway, and it is mainly associated with the liver and adipose tissue. All membrane-localized enzymes are coloured dark green in the image. First, dihydroxyacetone phosphate (or glycerone phosphate) from glycolysis is used by the cytosolic enzyme glycerol-3-phosphate dehydrogenase [NAD(+)] to synthesize sn-glycerol 3-phosphate. Second, the mitochondrial outer membrane enzyme glycerol-3-phosphate acyltransferase esterifies an acyl-group to the sn-1 position of sn-glycerol 3-phosphate to form 1-acyl-sn-glycerol 3-phosphate (lysophosphatidic acid or LPA). The next three steps are localized to the endoplasmic reticulum membrane. The enzyme 1-acyl-sn-glycerol-3-phosphate acyltransferase converts LPA into phosphatidic acid (1,2-diacyl-sn-glycerol 3-phosphate) by esterifying an acyl-group to the sn-2 position of the glycerol backbone. Next, magnesium-dependent phosphatidate phosphatase catalyzes the conversion of phosphatidic acid into diacylglycerol. Last, the enzyme diacylglycerol O-acyltransferase synthesizes triacylglycerol from diacylglycerol and a fatty acyl-CoA.

Proteins
Glycerol-3-phosphate acyltransferase 1, mitochondrial (GPAM, Q9HCL2); Glycerol-3-phosphate dehydrogenase [NAD(+)], cytoplasmic (GPD1, P21695); 1-acyl-sn-glycerol-3-phosphate acyltransferase alpha (AGPAT1, Q99943); Diacylglycerol O-acyltransferase 1 (DGAT1, O75907); Phosphatidate phosphatase LPIN1 (LPIN1, Q14693)

Metabolites
Coenzyme A; DG(20:1(11Z)/16:1(9Z)/0:0); Dihydroxyacetone phosphate; Glycerol 3-phosphate; Gondoyl-CoA; Hydrogen Ion; LPA(20:1(11Z)/0:0); NAD; NADH; PA(20:1(11Z)/16:1(9Z)); Palmitoleyl-CoA; Phosphate; TG(20:1(11Z)/16:1(9Z)/18:3(9Z,12Z,15Z)); Water; alpha-Linolenoyl-CoA

Steps
1. NADH + Dihydroxyacetone phosphate + Hydrogen Ion => NAD + Glycerol 3-phosphate; catalyst: Glycerol-3-phosphate dehydrogenase [NAD(+)], cytoplasmic (GPD1)
2. Gondoyl-CoA + Glycerol 3-phosphate => Coenzyme A + LPA(20:1(11Z)/0:0); catalyst: Glycerol-3-phosphate acyltransferase 1, mitochondrial (GPAM)
3. LPA(20:1(11Z)/0:0) + Palmitoleyl-CoA => Coenzyme A + PA(20:1(11Z)/16:1(9Z)); catalyst: 1-acyl-sn-glycerol-3-phosphate acyltransferase alpha (AGPAT1)
4. Water + PA(20:1(11Z)/16:1(9Z)) => DG(20:1(11Z)/16:1(9Z)/0:0) + Phosphate; catalyst: Phosphatidate phosphatase LPIN1 (LPIN1)
5. alpha-Linolenoyl-CoA + DG(20:1(11Z)/16:1(9Z)/0:0) => Coenzyme A + TG(20:1(11Z)/16:1(9Z)/18:3(9Z,12Z,15Z)); catalyst: Diacylglycerol O-acyltransferase 1 (DGAT1)

Linked pathways
Glycolysis via Dihydroxyacetone phosphate

References
PMID 18238778, PMID 21873652, PMID 16214399, PMID 8944226, PMID 24549054, PMID 7772607, PMID 14702039, PMID 17974005